One subsystem of AGORA2 Bacillus cereus HuB4 4, a genome-scale metabolic model of Bacillus cereus HuB4 4, version 2.01: 3 reactions and 2 genes.

1. S-Adenosyl-L-methionine: Avermectin B2b aglycone methyltransferase
   Avermectin B2b aglycone + S-Adenosyl-L-methionine ⇌ S-Adenosyl-L-homocysteine + Avermectin A2b aglycone + H+  (cytosol)
   Genes: WP_000444387.1 or IGM_RS06470

2. S-Adenosyl-L-methionine: Avermectin B1a aglycone methyltransferase
   Avermectin B1a aglycone + S-Adenosyl-L-methionine ⇌ S-Adenosyl-L-homocysteine + Avermectin A1a aglycone + H+  (cytosol)
   Genes: IGM_RS06470 or WP_000444387.1

3. S-Adenosyl-L-methionine:  Avermectin B1b aglycone methyltransferase
   Avermectin B1b aglycone + S-Adenosyl-L-methionine ⇌ S-Adenosyl-L-homocysteine + Avermectin A1b aglycone + H+  (cytosol)
   Genes: IGM_RS06470 or WP_000444387.1

Genes: WP_000444387.1, IGM_RS06470

Subsystem: Biosynthesis of 12-, 14- and 16-membered macrolides